One subsystem of ModelinRefCondition_pre6a (SystemsBioinformatics/cbmpy), a genome-scale metabolic model of an organism or community that the file does not name: 34 reactions.
The model file names no subsystems; reactions are grouped by the subsystem or pathway that their identifiers have in BiGG, VMH, KEGG or MetaCyc, so a group may be only a fragment of its pathway.

1. L-hydroxyproline reductase (NADP), EC 1.5.1.12, 1.5.1.2
   2 H+ + Nicotinamide adenine dinucleotide phosphate - reduced + L-1-Pyrroline-3-hydroxy-5-carboxylate ⇌ Nicotinamide adenine dinucleotide phosphate + trans-4-Hydroxy-L-proline  (cytosol)

2. L-hydroxyproline reductase (NAD), EC 1.5.1.12, 1.5.1.2
   2 H+ + Nicotinamide adenine dinucleotide - reduced + L-1-Pyrroline-3-hydroxy-5-carboxylate ⇌ Nicotinamide adenine dinucleotide + trans-4-Hydroxy-L-proline  (cytosol)

3. L-Proline,2-oxoglutarate:oxygen oxidoreductase (4-hydroxylating) (ER), EC 1.14.11, 1.14.11.2
   O2 + L-Proline + 2-Oxoglutarate ⇌ Succinate + CO2 + trans-4-Hydroxy-L-proline  (cytosol)

4. Carbamate kinase
   ATP + CO2 + Ammonium → ADP + 2 H+ + Carbamoyl phosphate  (cytosol)

5. ornithine carbamoyltransferase, EC 2.1.3.3
   Carbamoyl phosphate + Ornithine ⇌ H+ + Phosphate + L-Citrulline  (cytosol)

6. argininosuccinate synthase, EC 6.3.4.5
   ATP + L-Aspartate + L-Citrulline → H+ + Diphosphate + AMP + N(omega)-(L-Arginino)succinate  (cytosol)

7. argininosuccinate lyase, EC 4.3.2.1
   N(omega)-(L-Arginino)succinate ⇌ Fumarate + L-Arginine  (cytosol)

8. arginine decarboxylase, EC 4.1.1.19
   H+ + L-Arginine → CO2 + Agmatine  (cytosol)

9. agmatinase, EC 3.5.3.11
   H2O + Agmatine → Putrescine + Urea  (cytosol)

10. spermidine synthase, EC 2.5.1.16
   Putrescine + S-Adenosylmethioninamine → H+ + 5-Methylthioadenosine + Spermidine  (cytosol)

11. 5'-methylthioadenosine phosphorylase, EC 2.4.2.28
   Phosphate + 5-Methylthioadenosine → Adenine + 5-Methylthio-5-deoxy-D-ribose 1-phosphate  (cytosol)

12. 5-methylthioribose-1-phosphate isomerase, EC 5.3.1.23
   5-Methylthio-5-deoxy-D-ribose 1-phosphate → 5-Methylthio-5-deoxy-D-ribulose 1-phosphate  (cytosol)

13. amidase, EC 3.5.1.4
   H2O + 4-Guanidinobutanamide → Ammonium + 4-Guanidinobutanoate  (cytosol)

14. 4 Guanidinobutanoate, EC 1.2.1.54
   4-Guanidinobutanal + Nicotinamide adenine dinucleotide + H2O ⇌ 4-Guanidinobutanoate + Nicotinamide adenine dinucleotide - reduced + H+  (cytosol)

15. 4-Guanidinobutanoate amidinohydrolase, EC 3.5.3.7
   4-Guanidinobutanoate + H2O → 4-Aminobutanoate + Urea  (cytosol)

16. 4-aminobutyrate transaminase, EC 2.6.1.19
   4-Aminobutanoate + 2-Oxoglutarate → L-Glutamate + Succinic semialdehyde  (cytosol)

17. N-acetylglutamate synthase, EC 2.3.1.1
   Acetyl-CoA + L-Glutamate → H+ + N-Acetyl-L-glutamate + Coenzyme A  (cytosol)

18. acetylglutamate kinase, EC 2.7.2.8
   ATP + N-Acetyl-L-glutamate → ADP + N-Acetyl-L-glutamyl 5-phosphate  (cytosol)

19. N-acetyl-g-glutamyl-phosphate reductase, EC 1.2.1.38
   Nicotinamide adenine dinucleotide phosphate + Phosphate + N-Acetyl-L-glutamate 5-semialdehyde ⇌ H+ + Nicotinamide adenine dinucleotide phosphate - reduced + N-Acetyl-L-glutamyl 5-phosphate  (cytosol)

20. acetylornithine transaminase, EC 2.6.1.11
   N2-Acetyl-L-ornithine + 2-Oxoglutarate ⇌ L-Glutamate + N-Acetyl-L-glutamate 5-semialdehyde  (cytosol)

21. glutamate 5-kinase, EC 2.7.2.11
   ATP + L-Glutamate → ADP + L-Glutamate 5-phosphate  (cytosol)

22. glutamate-5-semialdehyde dehydrogenase, EC 1.2.1.41
   H+ + Nicotinamide adenine dinucleotide phosphate - reduced + L-Glutamate 5-phosphate → Nicotinamide adenine dinucleotide phosphate + Phosphate + L-Glutamate 5-semialdehyde  (cytosol)

23. L-glutamate 5-semialdehyde dehydratase (spontaneous)
   L-Glutamate 5-semialdehyde → H+ + H2O + 1-Pyrroline-5-carboxylate  (cytosol)

24. pyrroline-5-carboxylate reductase(nadph), EC 1.5.1.2
   2 H+ + Nicotinamide adenine dinucleotide phosphate - reduced + 1-Pyrroline-5-carboxylate → Nicotinamide adenine dinucleotide phosphate + L-Proline  (cytosol)

25. Proline dehydrogenase, EC 1.5.-.-, 1.5.99.8
   Flavin adenine dinucleotide oxidized [cytosol] + L-Proline [cytosol] → H+ [cytosol] + FADH2 [extracellular space] + 1-Pyrroline-5-carboxylate [cytosol]

26. 1-pyrroline-5-carboxylate dehydrogenase, EC 1.2.1.88, 1.5.1.12
   Nicotinamide adenine dinucleotide + 2 H2O + 1-Pyrroline-5-carboxylate → H+ + Nicotinamide adenine dinucleotide - reduced + L-Glutamate  (cytosol)

27. pyrroline-5-carboxylate reductase(nadh), EC 1.5.1.2, 1.5.99.8
   2 H+ + Nicotinamide adenine dinucleotide - reduced + 1-Pyrroline-5-carboxylate → Nicotinamide adenine dinucleotide + L-Proline  (cytosol)

28. N4-Acetylaminobutanal_NAD+ oxidoreductase, EC 1.2.1.3
   Nicotinamide adenine dinucleotide + H2O + N4-Acetylaminobutanal → 2 H+ + Nicotinamide adenine dinucleotide - reduced + 4-Acetamidobutanoate  (cytosol)

29. ornithine transaminase, EC 2.6.1.13
   2-Oxoglutarate + Ornithine → L-Glutamate + L-Glutamate 5-semialdehyde  (cytosol)

30. Aminobutyraldehyde dehydrogenase, EC 1.2.1.-, 1.2.1.19, 1.2.1.3
   Nicotinamide adenine dinucleotide + H2O + 4-Aminobutanal → 2 H+ + Nicotinamide adenine dinucleotide - reduced + 4-Aminobutanoate  (cytosol)

31. adenosylmethionine decarboxylase, EC 4.1.1.50
   H+ + S-Adenosyl-L-methionine → CO2 + S-Adenosylmethioninamine  (cytosol)

32. carbamoyl-phosphate synthase (glutamine-hydrolysing), EC 6.3.5.5
   2 ATP + H2O + Bicarbonate + L-Glutamine → 2 ADP + 2 H+ + Phosphate + L-Glutamate + Carbamoyl phosphate  (cytosol)

33. L-1-pyrroline-3-hydroxy-5-carboxylate dehydrogenase, EC 1.2.1.88, 1.5.1, 1.5.1.12
   Nicotinamide adenine dinucleotide + 2 H2O + L-1-Pyrroline-3-hydroxy-5-carboxylate → H+ + Nicotinamide adenine dinucleotide - reduced + L-erythro-4-Hydroxyglutamate  (cytosol)

34. L-erythro-4-Hydroxyglutamate_2-oxoglutarate aminotransferase, EC 2.6.1.23
   2-Oxoglutarate + L-erythro-4-Hydroxyglutamate → L-Glutamate + 4-Hydroxy-2-oxoglutarate  (cytosol)

Subsystem: Arginine and proline metabolism